One subsystem of KBase model GCF_000011465.1, a genome-scale metabolic model of Prochlorococcus marinus subsp. pastoris str. CCMP1986: 12 reactions and 13 genes.
The model file names no subsystems; reactions are grouped by the subsystem or pathway that their identifiers have in BiGG, VMH, KEGG or MetaCyc, so a group may be only a fragment of its pathway.

1. 2-dehydro-3-deoxy-D-gluconate-6-phosphate D-glyceraldehyde-3-phosphate-lyase, EC 4.1.2.-, 4.1.2.14
   2-Keto-3-deoxy-6-phosphogluconate ⇌ Pyruvate + Glyceraldehyde3-phosphate  (cytosol)
   Genes: TX50_RS01160
   KEGG R05605

2. sedoheptulose-7-phosphate:D-glyceraldehyde-3-phosphate glyceronetransferase, EC 2.2.1.2
   Glyceraldehyde3-phosphate + Sedoheptulose7-phosphate ⇌ D-fructose-6-phosphate + D-Erythrose4-phosphate  (cytosol)
   Genes: TX50_RS02785
   KEGG R08575

3. 2-deoxy-D-ribose-5-phosphate acetaldehyde-lyase (D-glyceraldehyde-3-phosphate-forming), EC 4.1.2.4
   deoxyribose-5-phosphate ⇌ Acetaldehyde + Glyceraldehyde3-phosphate  (cytosol)
   Genes: TX50_RS02145
   KEGG R01066

4. Sedoheptulose-7-phosphate:D-glyceraldehyde-3-phosphate glycolaldehyde transferase, EC 2.2.1.1
   Glyceraldehyde3-phosphate + Sedoheptulose7-phosphate ⇌ ribose-5-phosphate + D-Xylulose5-phosphate  (cytosol)
   Genes: TX50_RS08615 or TX50_RS06655 or TX50_RS06650
   KEGG R01641

5. D-ribose-5-phosphate aldose-ketose-isomerase, EC 5.3.1.6
   ribose-5-phosphate ⇌ D-Ribulose5-phosphate  (cytosol)
   Genes: TX50_RS07995
   KEGG R01056

6. D-Ribulose-5-phosphate 3-epimerase, EC 5.1.3.1
   D-Ribulose5-phosphate ⇌ D-Xylulose5-phosphate  (cytosol)
   Genes: TX50_RS04095
   KEGG R01529

7. ATP:D-ribose 5-phosphotransferase, EC 2.7.1.15
   ATP + D-Ribose ⇌ ADP + H+ + ribose-5-phosphate  (cytosol)
   Genes: TX50_RS05615
   KEGG R01051

8. ATP:D-ribose-5-phosphate diphosphotransferase, EC 2.7.6.1
   ATP + ribose-5-phosphate ⇌ AMP + H+ + PRPP  (cytosol)
   Genes: TX50_RS05800
   KEGG R01049

9. Deoxyribokinase, EC 2.7.1.15
   ADP + H+ + deoxyribose-5-phosphate ⇌ ATP + Thyminose  (cytosol)
   Genes: TX50_RS05615
   KEGG R02750

10. beta-D-Glucose-6-phosphate:NADP+ 1-oxoreductase, EC 1.1.1.49
   NADP + beta-D-Glucose 6-phosphate ⇌ NADPH + H+ + 6-phospho-D-glucono-1-5-lactone  (cytosol)
   Genes: TX50_RS05765
   KEGG R02736

11. 6-Phospho-D-glucono-1,5-lactone lactonohydrolase, EC 3.1.1.31
   H2O + 6-phospho-D-glucono-1-5-lactone → H+ + 6-Phospho-D-gluconate  (cytosol)
   Genes: TX50_RS04120
   KEGG R02035

12. 6-Phospho-D-gluconate:NADP+ 2-oxidoreductase (decarboxylating), EC 1.1.1.351, 1.1.1.44
   NADP + 6-Phospho-D-gluconate → NADPH + CO2 + D-Ribulose5-phosphate  (cytosol)
   Genes: TX50_RS04115
   KEGG R01528

Genes: TX50_RS01160, TX50_RS07995, TX50_RS05615, TX50_RS04095, TX50_RS04120, TX50_RS02785, TX50_RS02145, TX50_RS05800, TX50_RS04115, TX50_RS08615, TX50_RS06655, TX50_RS06650, TX50_RS05765

Subsystem: Pentose phosphate pathway